Lactobacillus salivarius strain JCM 1047 (Tjmoutinho/Lactobacillus): Geraniol degradation
Organism: Ligilactobacillus salivarius
5 reactions and 3 genes.
The model file names no subsystems; reactions are grouped by the subsystem or pathway that their identifiers have in BiGG, VMH, KEGG or MetaCyc, so a group may be only a fragment of its pathway.

reaction | equation | compartment | EC | gene rule | PMID
rxn07875 | H2O + NAD + Geranial <=> NADH + 2 H+ + Geranic acid | cytosol | 1.2.1.-, 1.2.1.86 | 1624__SBML_DOT2SBML_DOT__peg_._22 | -
3-hydroxy-3-(4-methylpent-3-en-1-yl)glutaryl-CoA acetate-lyase (7-methyl-3-oxooct-6-enoyl-CoA-forming) | 3-Hydroxy-3-(4-methylpent-3-en-1-yl)glutaryl-CoA <=> Acetate + 7-Methyl-3-oxo-6-octenoyl-CoA | cytosol | 4.1.3.26, 4.1.3.4 | 1624__SBML_DOT2SBML_DOT__peg_._1841 | -
rxn07876 | H2O + NAD + (R)-(+)-Citronellal <=> NADH + 2 H+ + Citronellate | cytosol | 1.2.1.- | 1624__SBML_DOT2SBML_DOT__peg_._22 | -
rxn07885 | H2O + NAD + (S)-(-)-Citronellal <=> NADH + 2 H+ + Citronellate | cytosol | 1.2.1.- | 1624__SBML_DOT2SBML_DOT__peg_._22 | -
3-hydroxy-5-methylhex-4-enoyl-CoA:NAD+ oxidoreductase | NAD + 3-Hydroxy-5-methylhex-4-enoyl-CoA <=> NADH + H+ + 5-Methyl-3-oxo-4-hexenoyl-CoA | cytosol | 1.1.1.35 | 1624__SBML_DOT2SBML_DOT__peg_._2078 | -

Genes: 1624__SBML_DOT2SBML_DOT__peg_._22, 1624__SBML_DOT2SBML_DOT__peg_._1841, 1624__SBML_DOT2SBML_DOT__peg_._2078